Cardiolipin Biosynthesis CL(i-15:0/i-16:0/i-16:0/17:0) (PW604421)

Organism: Bos taurus
Category: Metabolic
Propagated by homology from PW465897

Description:
Cardiolipin (CL) is an important component of the inner mitochondrial membrane where it constitutes about 20% of the total lipid composition. It is essential for the optimal function of numerous enzymes that are involved in mitochondrial energy metabolism (Wikipedia). Cardiolipin biosynthesis occurs mainly in the mitochondria, but there also exists an alternative synthesis route for CDP-diacylglycerol that takes place in the endoplasmic reticulum. This second route may supplement this pathway. All membrane-localized enzymes are coloured dark green in the image. First, dihydroxyacetone phosphate (or glycerone phosphate) from glycolysis is used by the cytosolic enzyme glycerol-3-phosphate dehydrogenase [NAD(+)] to synthesize sn-glycerol 3-phosphate. Second, the mitochondrial outer membrane enzyme glycerol-3-phosphate acyltransferase esterifies an acyl-group to the sn-1 position of sn-glycerol 3-phosphate to form 1-acyl-sn-glycerol 3-phosphate (lysophosphatidic acid or LPA). Third, the enzyme 1-acyl-sn-glycerol-3-phosphate acyltransferase converts LPA into phosphatidic acid (PA or 1,2-diacyl-sn-glycerol 3-phosphate) by esterifying an acyl-group to the sn-2 position of the glycerol backbone. PA is then transferred to the inner mitochondrial membrane to continue cardiolipin synthesis. Fourth, magnesium-dependent phosphatidate cytidylyltransferase catalyzes the conversion of PA into CDP-diacylglycerol. Fifth, CDP-diacylglycerol--glycerol-3-phosphate 3-phosphatidyltransferase synthesizes phosphatidylglycerophosphate (PGP). Sixth, phosphatidylglycerophosphatase and protein-tyrosine phosphatase dephosphorylates PGP to form phosphatidylglycerol (PG). Last, cardiolipin synthase catalyzes the synthesis of cardiolipin by transferring a phosphatidyl group from a second CDP-diacylglycerol to PG. It requires a divalent metal cation cofactor.

Reactions among these elements:
1. Dihydroxyacetone phosphate + NADH => Glycerol 3-phosphate + NAD; catalyst: Glycerol-3-phosphate dehydrogenase [NAD(+)], cytoplasmic (GPD1)
2. Isopentadecanoyl-CoA + Glycerol 3-phosphate => Coenzyme A + LysoPA(i-15:0/0:0); catalyst: Glycerol-3-phosphate acyltransferase

Proteins:
Glycerol-3-phosphate dehydrogenase [NAD(+)], cytoplasmic (GPD1, Q5EA88); Glycerol-3-phosphate dehydrogenase [NAD(+)], cytoplasmic (GPD1, Q2HJE6); Phosphatidate cytidylyltransferase 2 (CDS2, A0JNC1); CDP-diacylglycerol--glycerol-3-phosphate 3-phosphatidyltransferase, mitochondrial (PGS1, Q2KJ28); Glycerol-3-phosphate acyltransferase; 1-Acyl-sn-glycerol-3-phosphate acyltransferase epsilon; Phosphatidylglycerophosphatase and protein-tyrosine phosphatase 1; Cardiolipin synthase

Genes in the diagram:
GPAM, AGPAT4, PTPMT1, CRLS1

Metabolites:
CDP-DG(i-15:0/i-16:0); Coenzyme A; Cytidine monophosphate; Cytidine triphosphate; Dihydroxyacetone phosphate; Glycerol 3-phosphate; Hydrogen Ion; Isohexadecanoyl-CoA; Isopentadecanoyl-CoA; LysoPA(i-15:0/0:0); NAD; NADH; PG(16:0/16:0); Phosphate; Pyrophosphate; Water